AGORA2 Streptococcus mutans OMZ175, a genome-scale metabolic model of Streptococcus mutans OMZ175: subsystems with one or two reactions

Benzoate degradation
1. 4-oxalocrotonate tautomerase, EC 5.3.2.6
   2-Hydroxymuconate <=> 4-Oxalocrotonate  (cytosol)
   Genes: SMU109_RS08620
2. 4-carboxymuconolactone decarboxylase, EC 4.1.1.44
   2-Carboxy-2,5-dihydro-5-oxofuran-2-acetate + H+ => 5-Oxo-4,5-dihydrofuran-2-acetate + CO2  (cytosol)
   Genes: (SMU109_RS08065 or SMU109_RS08955 or SMU109_RS08960) or WP_002270153.1

Zeatin biosynthesis
1. 2-Isopentenyl-diphosphate:ATP delta2-isopentenyltransferase
   ATP + Dimethylallyl diphosphate + H+ <=> Isopentenyladenosine-5-triphosphate + Diphosphate  (cytosol)
   Genes: WP_002269946.1 or SMU109_RS09080
2. 2-Isopentenyl-diphosphate:ADP delta2-isopentenyltransferase
   ADP + Dimethylallyl diphosphate + H+ <=> Isopnetenyladenosine-5-diphosphate + Diphosphate  (cytosol)
   Genes: WP_002269946.1 or SMU109_RS09080

Carbon fixation pathways in prokaryotes
1. 3-Hydroxypropionyl-CoA hydro-lyase
   3-hydroxypropanoyl-CoA(4-) <=> H2O + acryloyl-CoA(4-)  (cytosol)
   Genes: WP_002266868.1

Aminobenzoate degradation
1. 4-Nitrophenyl phosphate phosphohydrolase, EC 3.1.3.1, 3.1.3.2, 3.1.3.41
   4-nitrophenyl phosphate(2-) + H2O => H+ + phosphate + 4-Hydroxynitrobenzene, p-Nitrophenol  (cytosol)
   Genes: I6L88_RS05345
2. Acylamide aminohydrolase, EC 3.5.1.4
   Benzamide + H2O => benzoate + Ammonium  (cytosol)
   Genes: SMU109_RS06185

Steroid metabolism
1. Acetyl-CoA:cortisol O-acetyltransferase
   Acetyl-CoA + cortisol <=> CoA + Hydrocortisone acetate  (cytosol)
   Genes: WP_002265713.1

Atrazine degradation
1. biuret amidohydrolase
   Biuret + H2O <=> Allophanate + Ammonium  (cytosol)
   Genes: SMU109_RS02490 or def
2. Biuret amidohydrolase
   Biuret + H2O + H+ <=> CO2 + Ammonium + Urea  (cytosol)
   Genes: SMU109_RS02490 or def

C5-branched dibasic acid metabolism
1. (3S)-citryl-CoA oxaloacetate-lyase (acetyl-CoA-forming)
   (3S)-Citryl-CoA <=> Acetyl-CoA + H+ + Oxaloacetate  (cytosol)
   Genes: WP_002265745.1
2. methyloxaloacetate carboxy-lyase (2-oxobutanoate-forming)
   2-Oxobutanoate + CO2 <=> H+ + Methyloxaloacetate  (cytosol)
   Genes: SMU109_RS08840 or WP_050557111.1

Toluene degradation
1. 4-Carboxymethyl-4-methylbut-2-en-1,4-olide methylmutase
   4-Methylmuconolactone <=> 3-Methylmuconolactone  (cytosol)
   Genes: WP_002270905.1

Methane metabolism
1. formaldehyde dehydrogenase, EC 1.1.1, 1.1.1.284
   hydroxymethylglutathione + NAD+ <=> S-formylglutathionate(1-) + H+ + NADH  (cytosol)
   Genes: SMU109_RS01775
2. S-(hydroxymethyl)glutathione:NADP+ oxidoreductase, EC 1.1.1.284
   S-(hydroxymethyl)glutathione(1-) + NADP+ <=> S-formylglutathionate(1-) + H+ + NADPH  (cytosol)
   Genes: SMU109_RS01775

Bile acid metabolism
1. Glycodeoxycholate hydrolysis by bile salt hydrolase (EC 3.5.1.24)
   Glycodeoxycholic Acid + H2O => deoxycholic acid + Glycine + H+  (extracellular space)
   Genes: WP_002269227.1 or SMU109_RS08075
2. Taurodeoxycholate hydrolysis by bile salt hydrolase (EC 3.5.1.24)
   H2O + Taurodeoxycholic acid => deoxycholic acid + Taurine  (extracellular space)
   Genes: WP_002269227.1 or SMU109_RS08075

tRNA Charging
1. glutamyl-tRNA reductase, EC 1.2.1.70
   L-Glutamyl-tRNA(Glu) + H+ + NADPH => L-Glutamate 1-semialdehyde + NADP+ + tRNA (Glu)  (cytosol)
2. Glutamyl-tRNA synthetase, EC 6.1.1.17
   ATP + L-glutamate + tRNA (Glu) => AMP + L-Glutamyl-tRNA(Glu) + Diphosphate  (cytosol)
   Genes: SMU109_RS05425

Geraniol degradation
1. geranial:NAD+ oxidoreductase
   H2O + NAD+ + trans-Citral <=> Geranic acid + 2 H+ + NADH  (cytosol)
   Genes: SMU109_RS05110 or I6L88_RS04405

Biosynthesis of siderophore group nonribosomal peptides
1. isochorismatase, EC 3.3.2.1
   H2O + Isochorismate => 2,3-Dihydro-2,3-dihydroxybenzoate + Pyruvate  (cytosol)
   Genes: I6L88_RS00675

Histone phosphorylation
1. [Protein]-L-serine epimerase
   Protein serine <=> [Protein]-D-serine  (cytosol)
   Genes: racE or SMU109_RS07095
2. ATP:protein-L-histidine N(pi)-phosphotransferase
   ATP + Protein histidine => ADP + H+ + Protein N-pros-phosphohistidine  (cytosol)
   Genes: I6L88_RS00060 or SMU109_RS08535 or SMU109_RS09310

Limonene and pinene degradation
1. cis-2-Methyl-5-isopropylhexa-2,5-dienal dehydrogenase
   cis-2-Methyl-5-isopropylhexa-2,5-dienal + H2O + NAD+ <=> cis-2-Methyl-5-isopropylhexa-2,5-dienoic acid + 2 H+ + NADH  (cytosol)
   Genes: SMU109_RS05110 or I6L88_RS04405
2. trans-2-Methyl-5-isopropylhexa-2,5-dienal dehydrogenase
   H2O + NAD+ + trans-2-Methyl-5-isopropylhexa-2,5-dienal <=> 2 H+ + NADH + trans-2-Methyl-5-isopropylhexa-2,5-dienoic acid  (cytosol)
   Genes: I6L88_RS04405 or SMU109_RS05110

Primary amine metabolism
1. N-Methyl-2-oxoglutaramate methylamidohydrolase
   H2O + N-Methyl-2-oxoglutaramate <=> 2-Oxoglutarate + methylammonium  (cytosol)
   Genes: WP_002270706.1 or SMU109_RS0109600

Cyanoamino acid metabolism
1. (Z)-phenylacetaldehyde-oxime hydro-lyase
   (Z)-Phenylacetaldehyde oxime <=> Benzyl cyanide + H2O  (cytosol)
   Genes: SMU109_RS06300 or WP_002270249.1

Oxidative phosphorylation
1. Inorganic Diphosphatase, EC 3.6.1.1
   H2O + Diphosphate => H+ + 2 phosphate  (cytosol)
   Genes: WP_002264043.1 or SMU109_RS07250

Lipoate metabolism
1. RE1944, EC 2.3.1.65
   ATP + Lipoate <=> lipoyl-AMP(1-) + Diphosphate  (cytosol)
   Genes: SMU109_RS02440

Carbon fixation in photosynthetic organisms
1. Sedoheptulose 1,7-bisphosphate 1-phosphohydrolase
   H2O + Sedoheptulose 1,7-bisphosphate => phosphate + Sedoheptulose 7-phosphate  (cytosol)
   Genes: SMU109_RS04735

Selenoamino acid metabolism
1. Se-Adenosylselenohomocysteine Hydrolase, EC 3.3.1.1
   H2O + Se-Adenosylselenohomocysteine => Adenosine + Selenohomocysteine  (cytosol)
   Genes: I6L88_RS00675

ROS detoxification
1. Superoxide Dismutase, EC 1.15.1.1
   2 H+ + 2 superoxide => Hydrogen peroxide + O2  (cytosol)
   Genes: SMU109_RS03075
2. hydrogen peroxide reductase (thioredoxin), EC 1.11.1.7
   Hydrogen peroxide + Reduced thioredoxin => 2 H2O + Oxidized thioredoxin  (cytosol)
   Genes: SMU109_RS09525 or WP_002265513.1

Taurine and hypotaurine metabolism
1. Hypotaurine:NAD+ Oxidoreductase
   H2O + Hypotaurine + NAD+ <=> H+ + NADH + Taurine  (cytosol)
   Genes: WP_002270468.1
2. L-arginine:taurine amidinotransferase
   L-arginine + Taurine <=> Ornithine + Taurocyamine  (cytosol)
   Genes: SMU109_RS07655

Others
1. triphosphoribosyl-dephospho-CoA synthase
   ATP + Dephospho-CoA + H+ <=> Adenine + 2-(5-triphosphoribosyl)-3-dephospho-CoA  (cytosol)
   Genes: WP_002266834.1 or SMU109_RS07310 or SMU109_RS06065

CoA catabolism
1. ATP:Pantothenate 4-Phosphotransferase, EC 2.7.1.33
   N-[(R)-pantothenoyl]-L-cysteinate + ATP <=> N-((R)-4-Phosphopantothenoyl)-L-cysteine + ADP + H+  (cytosol)
   Genes: SMU109_RS06795

Bile acid synthesis
1. Alcohol Dehydrogenase Bile Acid Biosynthesis
   NAD+ + 5beta-cholestane-3alpha,7alpha,26-triol <=> H+ + NADH + 3alpha,7alpha-dihydroxy-5beta-cholestan-26-al  (cytosol)
   Genes: SMU109_RS02505 or SMU109_RS09530